One subsystem of Aphid Buchnera Hamiltonella multi-compartment model (na423/Aphid_symbiosis), a genome-scale metabolic model of an organism or community that the file does not name: 14 reactions and 2 genes.

reaction | equation | compartment | EC | gene rule | PMID
HAMIHAM_PSSA120 | CDP-1,2-didodecanoylglycerol + L-Serine => CMP + H+ + phosphatidylserine (didodecanoyl, n-C12:0) | hamiltonella | 2.7.8.8 | PROKKA_00535 | -
HAMIHAM_PSD120 | H+ + phosphatidylserine (didodecanoyl, n-C12:0) => CO2 + phosphatidylethanolamine (didodecanoyl, n-C12:0) | hamiltonella | 4.1.1.65 | PROKKA_00022 | -
HAMIHAM_PSSA140 | CDP-1,2-ditetradecanoylglycerol + L-Serine => CMP + H+ + phosphatidylserine (ditetradecanoyl, n-C14:0) | hamiltonella | 2.7.8.8 | PROKKA_00535 | -
HAMIHAM_PSD140 | H+ + phosphatidylserine (ditetradecanoyl, n-C14:0) => CO2 + phosphatidylethanolamine (ditetradecanoyl, n-C14:0) | hamiltonella | 4.1.1.65 | PROKKA_00022 | -
HAMIHAM_PSSA141 | CDP-1,2-ditetradec-7-enoylglycerol + L-Serine => CMP + H+ + phosphatidylserine (ditetradec-7-enoyl, n-C14:1) | hamiltonella | 2.7.8.8 | PROKKA_00535 | -
HAMIHAM_PSD141 | H+ + phosphatidylserine (ditetradec-7-enoyl, n-C14:1) => CO2 + phosphatidylethanolamine (ditetradec-7-enoyl, n-C14:1) | hamiltonella | 4.1.1.65 | PROKKA_00022 | -
HAMIHAM_PSSA160 | CDP-1,2-dihexadecanoylglycerol + L-Serine => CMP + H+ + phosphatidylserine (dihexadecanoyl, n-C16:0) | hamiltonella | 2.7.8.8 | PROKKA_00535 | -
HAMIHAM_PSD160 | H+ + phosphatidylserine (dihexadecanoyl, n-C16:0) => CO2 + phosphatidylethanolamine (dihexadecanoyl, n-C16:0) | hamiltonella | 4.1.1.65 | PROKKA_00022 | -
HAMIHAM_PSSA161 | CDP-1,2-dihexadec-9-enoylglycerol + L-Serine => CMP + H+ + phosphatidylserine (dihexadec-9-enoyl, n-C16:1) | hamiltonella | 2.7.8.8 | PROKKA_00535 | -
HAMIHAM_PSD161 | H+ + phosphatidylserine (dihexadec-9-enoyl, n-C16:1) => CO2 + phosphatidylethanolamine (dihexadec-9enoyl, n-C16:1) | hamiltonella | 4.1.1.65 | PROKKA_00022 | -
HAMIHAM_PSSA180 | CDP-1,2-dioctadecanoylglycerol + L-Serine => CMP + H+ + phosphatidylserine (dioctadecanoyl, n-C18:0) | hamiltonella | 2.7.8.8 | PROKKA_00535 | -
HAMIHAM_PSD180 | H+ + phosphatidylserine (dioctadecanoyl, n-C18:0) => CO2 + phosphatidylethanolamine (dioctadecanoyl, n-C18:0) | hamiltonella | 4.1.1.65 | PROKKA_00022 | -
HAMIHAM_PSSA181 | CDP-1,2-dioctadec-11-enoylglycerol + L-Serine => CMP + H+ + phosphatidylserine (dioctadec-11-enoyl, n-C18:1) | hamiltonella | 2.7.8.8 | PROKKA_00535 | -
HAMIHAM_PSD181 | H+ + phosphatidylserine (dioctadec-11-enoyl, n-C18:1) => CO2 + phosphatidylethanolamine (dioctadec-11-enoyl, n-C18:1) | hamiltonella | 4.1.1.65 | PROKKA_00022 | -

Subsystem: Phosphatidylethanolamine Biosynthesis